One subsystem of Path2Models BMID000000141128, a genome-scale metabolic model of Pantoea sp. (strain At-9b): 13 reactions and 17 genes.
The model assigns no subsystems; reactions are grouped by the KEGG pathway of their KEGG reaction, so a group may be only a fragment of its pathway. Arrows are two-way because the pipeline did not curate directions.

reaction | equation | compartment | EC | gene rule | PMID
5,10-Methylenetetrahydrofolate:glycine hydroxymethyltransferase | (6R)-5,10-methylenetetrahydrofolate + H2O + glycine <=> L-serine + (6S)-5,6,7,8-tetrahydrofolate | intracellular | 2.1.2.1 | Pat9b_2954 or Pat9b_4676 or Pat9b_3185 or MetaCyc_GI0L_5543_MONOMER or MetaCyc_GI0L_3023_MONOMER | -
(5-Glutamyl)-peptide:amino-acid 5-glutamyltransferase | H2O + gamma-Glutamyl-beta-cyanoalanine <=> H(+) + 3-cyano-L-alaninate + L-glutamate | intracellular | 2.3.2.2 | Pat9b_0089 or Pat9b_0272 or Pat9b_0797 | -
L-asparagine hydro-lyase (3-cyanoalanine-forming) | H(+) + 3-cyano-L-alaninate + H2O <=> L-asparagine zwitterion | intracellular | 3.5.5.4, 4.2.1.65 | MetaCyc_GI0L_1955_MONOMER | -
L-Asparagine amidohydrolase | NH4(+) + L-aspartate(1-) <=> L-asparagine zwitterion + H2O | intracellular | 3.5.1.1, 3.5.1.38, 3.5.5.4 | Pat9b_2196 or Pat9b_1084 or MetaCyc_GI0L_2253_MONOMER or MetaCyc_GI0L_1955_MONOMER | -
L-aspartate:ammonia ligase (AMP-forming) | H(+) + diphosphate(3-) + AMP + L-asparagine zwitterion <=> NH4(+) + ATP + L-aspartate(1-) | intracellular | 6.3.1.1, 6.3.5.4 | Pat9b_1084 or Pat9b_2196 or MetaCyc_GI0L_1127_MONOMER | -
3-Cyano-L-alanine aminohydrolase | H(+) + 3-cyano-L-alaninate + 2 H2O <=> NH4(+) + L-aspartate(1-) | intracellular | 3.5.5.4 | MetaCyc_GI0L_1955_MONOMER | -
gamma-Glutamyl-beta-aminopropiononitrile amidohydrolase | H2O + gamma-glutamyl-beta-aminopropiononitrile <=> β-aminopropionitrile + L-glutamate | intracellular | 2.3.2.2 | Pat9b_0089 or Pat9b_0272 or Pat9b_0797 | -
RXN-5341.c | H2O + linamarin <=> beta-D-glucose + 2-hydroxy-2-methylpropanenitrile | intracellular | 3.2.1.21 | Pat9b_1193 or Pat9b_5447 or MetaCyc_GI0L_1487_MONOMER | -
RXN-9674.c | beta-D-glucose + (2R)-2-hydroxy-2-methylbutanenitrile <=> lotaustralin + H2O | intracellular | 3.2.1.21 | Pat9b_1193 or Pat9b_5447 or MetaCyc_GI0L_1487_MONOMER | -
RXN-9588.c | H2O + dhurrin <=> beta-D-glucose + (S)-4-hydroxymandelonitrile | intracellular | 3.2.1.-, 3.2.1.21 | Pat9b_1193 or Pat9b_5447 | -
amygdalin beta-glucosidase | H2O + (R)-amygdalin <=> (R)-prunasin + D-glucopyranose | intracellular | 3.2.1.117, 3.2.1.21 | Pat9b_1193 or Pat9b_5447 | -
(R)-Prunasin beta-D-glucohydrolase | H2O + (R)-prunasin <=> mandelonitrile + D-glucopyranose | intracellular | 3.2.1.118, 3.2.1.21 | Pat9b_1193 or Pat9b_5447 | -
(Z)-phenylacetaldehyde-oxime hydro-lyase | H2O + phenylacetonitrile <=> (Z)-phenylacetaldoxime | intracellular | 4.99.1.7 | MetaCyc_GI0L_5619_MONOMER | -

Genes: Pat9b_2196, Pat9b_1084, MetaCyc_GI0L_2253_MONOMER, MetaCyc_GI0L_1955_MONOMER, Pat9b_2954, Pat9b_4676, Pat9b_3185, MetaCyc_GI0L_5543_MONOMER, MetaCyc_GI0L_3023_MONOMER, Pat9b_0089, Pat9b_0272, Pat9b_0797, Pat9b_1193, Pat9b_5447, MetaCyc_GI0L_1487_MONOMER, MetaCyc_GI0L_1127_MONOMER, MetaCyc_GI0L_5619_MONOMER

Subsystem: Cyanoamino acid metabolism